One subsystem of 11172 (SBRG/Pseudomonas_putida_GEMs), a genome-scale metabolic model of an organism or community that the file does not name: 5 reactions and 4 genes.
The model file names no subsystems; reactions are grouped by the subsystem or pathway that their identifiers have in BiGG, VMH, KEGG or MetaCyc, so a group may be only a fragment of its pathway.

1. Aminoacetoneoxygen oxidoreductase deaminating flavin containing, EC 1.4.3.21, 1.4.3.4, 1.4.3.6
   Aminoacetone + H2O + O2 -> Hydrogen peroxide + Methylglyoxal + Ammonium  (cytosol)

2. lactoylglutathione lyase, EC 4.4.1.5
   Reduced glutathione + Methylglyoxal -> (R)-S-Lactoylglutathione  (cytosol)
   Genes: 12633_03332

3. hydroxyacylglutathione hydrolase, EC 3.1.2.6
   H2O + (R)-S-Lactoylglutathione -> Reduced glutathione + H+ + D-Lactate  (cytosol)
   Genes: PP_4144

4. Glyoxalase III, EC 4.2.1.130
   H2O + Methylglyoxal -> H+ + D-Lactate  (cytosol)
   Genes: 12633_02512

5. Methylglyoxal synthase, EC 4.2.3.3
   Dihydroxyacetone phosphate -> Methylglyoxal + Phosphate  (cytosol)
   Genes: 31800_03854

Subsystem: Methylglyoxal Metabolism